Fructose and mannose metabolism in Deinococcus deserti (strain VCD115 / DSM 17065 / LMG 22923)
Subsystem of Path2Models BMID000000140386, a genome-scale metabolic model of Deinococcus deserti (strain VCD115 / DSM 17065 / LMG 22923). It holds 17 reactions and 23 genes.
The model assigns no subsystems; reactions are grouped by the KEGG pathway of their KEGG reaction, so a group may be only a fragment of its pathway. Arrows are two-way because the pipeline did not curate directions.

1. D-fructose-1,6-bisphosphate D-glyceraldehyde-3-phosphate-lyase (glycerone-phosphate-forming), EC 4.1.2.13
   D-fructofuranose 1,6-bisphosphate(4-) <=> D-glyceraldehyde 3-phosphate + glycerone phosphate  (intracellular)
   Genes: Deide_22060 or MetaCyc_GHOM_2499_MONOMER
   KEGG R01068, R01070

2. D-glyceraldehyde-3-phosphate aldose-ketose-isomerase, EC 5.3.1.1
   glycerone phosphate <=> D-glyceraldehyde 3-phosphate  (intracellular)
   Genes: Deide_11390 or MetaCyc_GHOM_1295_MONOMER
   KEGG R01015

3. D-Fructose 1-phosphate D-glyceraldehyde-3-phosphate-lyase, EC 4.1.2.13
   D-glyceraldehyde + glycerone phosphate <=> D-fructofuranose 1-phosphate(2-)  (intracellular)
   Genes: Deide_22060 or MetaCyc_GHOM_2499_MONOMER
   KEGG R02568

4. Protein-N(pai)-phosphohistidine:sugar N(pai)-phosphotransferase, EC 2.7.1.69
   2 H(+) + Protein histidine + D-fructofuranose 1-phosphate(2-) <=> beta-D-fructofuranose + Protein N(pi)-phospho-L-histidine  (intracellular)
   Genes: Deide_20750 or Deide_20770
   KEGG R03232

5. D-Glucitol:NAD+ 2-oxidoreductase, EC 1.1.1.12, 1.1.1.14, 1.1.1.15, 1.1.1.9
   H(+) + NADH(2-) + beta-D-fructofuranose <=> D-glucitol + NAD(+)  (intracellular)
   Genes: Deide_3p02130
   KEGG R00875

6. D-Mannitol:NAD+ 2-oxidoreductase, EC 1.1.1.11, 1.1.1.67
   H(+) + NADH(2-) + beta-D-fructofuranose <=> D-mannitol + NAD(+)  (intracellular)
   Genes: Deide_3p02120
   KEGG R00868

7. GDP-D-mannose:NAD+ 6-oxidoreductase, EC 1.1.1.132
   H2O + 2 NAD(+) + GDP-alpha-D-mannose <=> 3 H(+) + 2 NADH(2-) + GDP-D-mannuronate  (intracellular)
   Genes: MetaCyc_GHOM_2299_MONOMER
   KEGG R00880

8. ATP:D-fructose 6-phosphotransferase, EC 2.7.1.1, 2.7.1.4
   H(+) + ADP + beta-D-fructofuranose 6-phosphate(2-) <=> beta-D-fructofuranose + ATP  (intracellular)
   Genes: Deide_08240 or MetaCyc_GHOM_939_MONOMER
   KEGG R00760, R00867

9. ATP:D-fructose 1-phosphotransferase, EC 2.7.1.3
   H(+) + ADP + D-fructofuranose 1-phosphate(2-) <=> beta-D-fructofuranose + ATP  (intracellular)
   Genes: Deide_20750 or Deide_20770
   KEGG R00866

10. ATP:D-fructose-1-phosphate 6-phosphotransferase, EC 2.7.1.56
   H(+) + D-fructofuranose 1,6-bisphosphate(4-) + ADP <=> ATP + D-fructofuranose 1-phosphate(2-)  (intracellular)
   Genes: Deide_20760 or MetaCyc_GHOM_2361_MONOMER
   KEGG R02071

11. ATP:D-fructose-6-phosphate 1-phosphotransferase, EC 2.7.1.11
   H(+) + D-fructofuranose 1,6-bisphosphate(4-) + ADP <=> ATP + beta-D-fructofuranose 6-phosphate(2-)  (intracellular)
   Genes: Deide_14610 or Deide_07360 or MetaCyc_GHOM_1668_MONOMER
   KEGG R00756, R04779

12. D-Fructose-1,6-bisphosphate 1-phosphohydrolase, EC 3.1.3.11
   H2O + D-fructofuranose 1,6-bisphosphate(4-) <=> beta-D-fructofuranose 6-phosphate(2-) + phosphate  (intracellular)
   Genes: Deide_07360 or Deide_14610 or MetaCyc_GHOM_841_MONOMER
   KEGG R00762, R04780

13. D-mannose-6-phosphate aldose-ketose-isomerase, EC 5.3.1.8
   beta-D-fructofuranose 6-phosphate(2-) <=> D-mannopyranose 6-phosphate(2-)  (intracellular)
   Genes: Deide_2p01530 or MetaCyc_GHOM_3442_MONOMER or MetaCyc_GHOM_2870_MONOMER
   KEGG R00772, R01819

14. D-mannose 6-phosphate 1,6-phosphomutase, EC 5.4.2.8
   alpha-D-mannose 1-phosphate(2-) <=> D-mannopyranose 6-phosphate(2-)  (intracellular)
   Genes: MetaCyc_GHOM_1724_MONOMER
   KEGG R01818

15. diphosphate:D-fructose-6-phosphate 1-phosphotransferase, EC 2.7.1.90
   H(+) + D-fructofuranose 1,6-bisphosphate(4-) + phosphate <=> diphosphate(3-) + beta-D-fructofuranose 6-phosphate(2-)  (intracellular)
   Genes: Deide_07360 or Deide_14610 or MetaCyc_GHOM_1668_MONOMER
   KEGG R00764, R02073

16. GTP:alpha-D-mannose-1-phosphate guanylyltransferase, EC 2.7.7.13
   H(+) + GTP + alpha-D-mannose 1-phosphate(2-) <=> diphosphate(3-) + GDP-alpha-D-mannose  (intracellular)
   KEGG R00885

17. ATP:L-rhamnulose 1-phosphotransferase, EC 2.7.1.5
   H(+) + L-rhamnulose 1-phosphate(2-) + ADP <=> L-rhamnulose + ATP  (intracellular)
   Genes: Deide_3p01560 or MetaCyc_GHOM_2852_MONOMER
   KEGG R03014

Genes: Deide_22060, MetaCyc_GHOM_2499_MONOMER, Deide_11390, MetaCyc_GHOM_1295_MONOMER, Deide_14610, Deide_07360, MetaCyc_GHOM_1668_MONOMER, MetaCyc_GHOM_841_MONOMER, Deide_20750, Deide_20770, Deide_3p02130, Deide_3p02120, Deide_08240, MetaCyc_GHOM_939_MONOMER, Deide_2p01530, MetaCyc_GHOM_3442_MONOMER, MetaCyc_GHOM_2870_MONOMER, Deide_20760, MetaCyc_GHOM_2361_MONOMER, Deide_3p01560, MetaCyc_GHOM_2852_MONOMER, MetaCyc_GHOM_2299_MONOMER, MetaCyc_GHOM_1724_MONOMER